One subsystem of Cacetobut_824Reg_lcts (ErlonMendes/Engenharia-Quimica-MATLAB), a genome-scale metabolic model of Clostridium acetobutylicum ATCC 824: 21 reactions and 21 genes.

1. N-acetylglucosamine-6-phosphate deacetylase (reversible), EC 3.5.1.25
   H2O + N-Acetyl-D-glucosamine 6-phosphate <-> Acetate + D-Glucosamine 6-phosphate  (cytosol)
   Genes: CAC0188

2. Acetyl-CoA:butyrate-CoA transferase, EC 2.8.3.8, 2.8.3.9
   Acetate + Acetoacetyl-CoA + 0.33 M <-> Acetyl-CoA + Acetoacetate  (cytosol)
   Genes: CAP0163 and CAP0164

3. Acetyl-CoA:butyrate-CoA transferase
   Acetoacetyl-CoA + Butyrate (n-C4:0) <-> Acetoacetate + Butanoyl-CoA + M  (cytosol)
   Genes: CAP0163 and CAP0164

4. glucosamine-6-phosphate deaminase, EC 3.5.99.6
   H2O + D-Glucosamine 6-phosphate -> D-Fructose 6-phosphate + Ammonium  (cytosol)
   Genes: CAC0187

5. glutamine-fructose-6-phosphate transaminase, EC 2.6.1.16
   D-Fructose 6-phosphate + L-Glutamine -> L-Glutamate + D-Glucosamine 6-phosphate  (cytosol)
   Genes: CAC0158

6. 3-Aminopropanoate:2-oxoglutarate aminotransferase
   2-Oxoglutarate + D-Alanyl-D-alanine <-> L-Glutamate + Malonate semialdehyde  (cytosol)
   Genes: CAC1427 or CAC0368

7. L-3-aminoisobutyrate transaminase
   L-Glutamate + 2-Methyl-3-oxopropanoate <-> 2-Oxoglutarate + L-3-Amino-isobutanoate  (cytosol)
   Genes: CAC0368

8. 4-aminobutyrate transaminase, EC 2.6.1.19
   2-Oxoglutarate + 4-Aminobutanoate -> L-Glutamate + Succinic semialdehyde  (cytosol)
   Genes: CAC1427 or CAC0368

9. S-adenosylhomocysteine nucleosidase, EC 3.2.2.9
   H2O + S-Adenosyl-L-homocysteine -> Adenine + S-Ribosyl-L-homocysteine  (cytosol)
   Genes: CAC2117

10. glycerate dehydrogenase
   H+ + NADH + Hydroxypyruvate <-> NAD+ + Glycerol 3-phosphate  (cytosol)
   Genes: CAC2945

11. methionine adenosyltransferase, EC 2.5.1.6
   ATP + H2O + 5,10-Methenyltetrahydrofolate -> Phosphate + Diphosphate + S-Adenosyl-L-methionine  (cytosol)
   Genes: CAC2856

12. adenosylmethionine decarboxylase, EC 4.1.1.50
   H+ + S-Adenosyl-L-methionine -> CO2 + S-Adenosylmethioninamine  (cytosol)
   Genes: CAC2601

13. spermidine synthase, EC 2.5.1.16
   S-Adenosylmethioninamine + Putrescine -> H+ + 5-Methylthioadenosine + Spermidine  (cytosol)
   Genes: CAC2602

14. methylthioadenosine nucleosidase, EC 3.2.2.16, 3.2.2.9
   H2O + 5-Methylthioadenosine -> Adenine + 5-Methylthio-D-ribose  (cytosol)
   Genes: CAC2117

15. D-lactate dehydrogenase, EC 1.1.1.28
   NAD+ + Lactose-6-phosphate <-> H+ + Pyruvate + NADH  (cytosol)
   Genes: CAC1543 or CAC2691

16. pyruvate decarboxylase, EC 4.1.1.1
   Pyruvate + Thiamine diphosphate -> CO2 + 2-(alpha-Hydroxyethyl)thiamine diphosphate  (cytosol)
   Genes: CAP0025

17. polyphosphate kinase
   ATP + Phosphate -> ADP + Diphosphate  (cytosol)
   Genes: CAC0622

18. polyphosphate kinase
   ATP + Diphosphate -> ADP + Inorganic triphosphate  (cytosol)
   Genes: CAC0622

19. inorganic diphosphatase, EC 3.6.1.1
   H2O + Diphosphate -> H+ + 2 Phosphate  (cytosol)
   Genes: CAC2138 or CAP0096

20. 2-Dehydro-3-deoxy-D-gluconate:NAD+ 5-oxidoreductase
   NAD+ + 2-Dehydro-3-deoxy-D-gluconate <-> H+ + NADH + (4S)-4,6-Dihydroxy-2,5-dioxohexanoate  (cytosol)
   Genes: CAC0361 or CAC1331

21. carbonate dehydratase (HCO3 equilibration reaction), EC 4.2.1.1
   H2O + CO2 <-> H+ + Bicarbonate  (cytosol)
   Genes: CAC2482

Subsystem: Central intermediary metabolism